Phenylalanine metabolism in Streptomyces noursei
Subsystem of KBase model GCF_000695235.1, a genome-scale metabolic model of Streptomyces noursei. It holds 10 reactions and 20 genes.
The model file names no subsystems; reactions are grouped by the subsystem or pathway that their identifiers have in BiGG, VMH, KEGG or MetaCyc, so a group may be only a fragment of its pathway.

1. 2-phenylacetamide amidohydrolase, EC 3.5.1.4
   H2O + H+ + 2-Phenylacetamide <-> NH3 + PACT  (cytosol)
   Genes: DC74_RS06665

2. Phenylacetate:CoA ligase, EC 6.2.1.30
   ATP + CoA + PACT -> PPi + AMP + 2 H+ + Phenylacetyl-CoA  (cytosol)
   Genes: DC74_RS08410

3. L-Phenylalanine,tetrahydrobiopterin:oxygen oxidoreductase (4-hydroxylating), EC 1.14.16.1
   O2 + L-Phenylalanine + Tetrahydrobiopterin -> H2O + L-Tyrosine + Dihydrobiopterin  (cytosol)
   Genes: DC74_RS34240

4. 3-phenylpropanoate,NADH:oxygen oxidoreductase (2,3-hydroxylating), EC 1.14.12.19
   NADH + O2 + H+ + Phenylpropanoate -> NAD + cis-3-(3-carboxyethyl)-3,5-cyclohexadiene-1,2-diol  (cytosol)
   Genes: DC74_RS08250 and DC74_RS06705

5. L-phenylalanine carboxy-lyase (phenylethylamine-forming), EC 4.1.1.28, 4.1.1.53
   L-Phenylalanine + H+ -> CO2 + Phenethylamine  (cytosol)
   Genes: DC74_RS09005 and DC74_RS06625 and DC74_RS00740

6. (S)-3-hydroxyacyl-CoA:NAD+ oxidoreductase, EC 1.1.1.157, 1.1.1.35
   NAD + 4 H+ + (3S)-3-Hydroxyadipyl-CoA <-> NADH + 3-Oxoadipyl-CoA  (cytosol)
   Genes: DC74_RS33025 and DC74_RS31785 and DC74_RS27085 and DC74_RS29765 and DC74_RS05030 and DC74_RS09990

7. 4-hydroxy-2-oxopentanoate pyruvate-lyase (acetaldehyde-forming), EC 4.1.3.39
   Pyruvate + Acetaldehyde <-> 4-Hydroxy-2-oxovalerate  (cytosol)
   Genes: DC74_RS36400

8. 2-oxopent-4-enoate hydratase, EC 4.2.1.80
   H2O + Oxopent-4-enoate -> 4-Hydroxy-2-oxovalerate  (cytosol)
   Genes: DC74_RS36390

9. L-Phenylalanine:2-oxoglutarate aminotransferase, EC 2.6.1.1, 2.6.1.5, 2.6.1.57
   2-Oxoglutarate + L-Phenylalanine <-> L-Glutamate + Phenylpyruvate  (cytosol)
   Genes: DC74_RS21000 and DC74_RS12390

10. Phenylpyruvate:oxygen oxidoreductase (hydroxylating,decarboxylating), EC 1.13.11.27
   O2 + Phenylpyruvate -> CO2 + 2-Hydroxyphenylacetate  (cytosol)
   Genes: DC74_RS16495 and DC74_RS02735

Genes: DC74_RS06665, DC74_RS16495, DC74_RS02735, DC74_RS34240, DC74_RS08250, DC74_RS06705, DC74_RS08410, DC74_RS09005, DC74_RS06625, DC74_RS00740, DC74_RS33025, DC74_RS31785, DC74_RS27085, DC74_RS29765, DC74_RS05030, DC74_RS09990, DC74_RS36400, DC74_RS36390, DC74_RS21000, DC74_RS12390